One subsystem of KBase model GCF_000024725.1, a genome-scale metabolic model of Nitrosococcus halophilus Nc 4: 21 reactions and 12 genes.
The model file names no subsystems; reactions are grouped by the subsystem or pathway that their identifiers have in BiGG, VMH, KEGG or MetaCyc, so a group may be only a fragment of its pathway.

reaction | equation | compartment | EC | gene rule | PMID
Cob(1)alamin transport via ABC system | H2O [cytosol] + ATP [cytosol] + Cbl [extracellular space] -> ADP [cytosol] + Phosphate [cytosol] + H+ [cytosol] + Cbl [cytosol] | several | 3.6.3.33 | NHAL_RS05180 and NHAL_RS12925 | -
D-glucosamine transport via PEP:Pyr PTS | Phosphoenolpyruvate [cytosol] + GLUM [extracellular space] <-> Pyruvate [cytosol] + D-Glucosamine phosphate [cytosol] | several | - | NHAL_RS05235 and NHAL_RS19790 and NHAL_RS01600 | -
D-fructose transport via PEP:Pyr PTS | Phosphoenolpyruvate [cytosol] + D-Fructose [extracellular space] <-> Pyruvate [cytosol] + D-fructose-1-phosphate [cytosol] | several | - | NHAL_RS01600 and NHAL_RS05235 and NHAL_RS19790 | -
mannitol transport via PEP:Pyr PTS | Phosphoenolpyruvate [cytosol] + D-Mannitol [extracellular space] <-> Pyruvate [cytosol] + D-mannitol-1-phosphate [cytosol] | several | - | NHAL_RS05235 and NHAL_RS19790 and NHAL_RS01600 | -
maltose transport via PEP:Pyr PTS | Phosphoenolpyruvate [cytosol] + Maltose [extracellular space] <-> Pyruvate [cytosol] + maltose-6-phosphate [cytosol] | several | - | NHAL_RS05235 and NHAL_RS19790 and NHAL_RS01600 | -
sucrose transport via PEP:Pyr PTS | Phosphoenolpyruvate [cytosol] + Sucrose [extracellular space] <-> Pyruvate [cytosol] + 6-Phosphosucrose [cytosol] | several | - | NHAL_RS05235 and NHAL_RS19790 and NHAL_RS01600 | -
Galactitol transport via PEP:Pyr PTS | Phosphoenolpyruvate [cytosol] + Dulcose [extracellular space] <-> Pyruvate [cytosol] + Galactitol 1-phosphate [cytosol] | several | - | NHAL_RS05235 and NHAL_RS19790 and NHAL_RS01600 | -
N-Acetyl-D-glucosamine transport via PEP:Pyr PTS | Phosphoenolpyruvate [cytosol] + N-Acetyl-D-glucosamine [extracellular space] <-> Pyruvate [cytosol] + N-Acetyl-D-glucosamine 6-phosphate [cytosol] | several | - | NHAL_RS05235 and NHAL_RS19790 and NHAL_RS01600 | -
arbutin transport via PEP:Pyr PTS | Phosphoenolpyruvate [cytosol] + Ursin [extracellular space] <-> Pyruvate [cytosol] + Arbutin-6P [cytosol] | several | - | NHAL_RS05235 and NHAL_RS19790 and NHAL_RS01600 | -
D-sorbitol transport via PEP:Pyr PTS | Phosphoenolpyruvate [cytosol] + Sorbitol [extracellular space] <-> Pyruvate [cytosol] + Sorbitol 6-phosphate [cytosol] | several | - | NHAL_RS05235 and NHAL_RS19790 and NHAL_RS01600 | -
D-mannose transport via PEP:Pyr PTS | Phosphoenolpyruvate [cytosol] + D-Mannose [extracellular space] <-> Pyruvate [cytosol] + D-mannose-6-phosphate [cytosol] | several | - | NHAL_RS05235 and NHAL_RS19790 and NHAL_RS01600 | -
D-glucose transport via PEP:Pyr PTS | D-Glucose [extracellular space] + Phosphoenolpyruvate [cytosol] <-> Pyruvate [cytosol] + D-glucose-6-phosphate [cytosol] | several | - | NHAL_RS01600 and NHAL_RS05235 and NHAL_RS19790 | -
trehalose transport via PEP:Pyr PTS | Phosphoenolpyruvate [cytosol] + TRHL [extracellular space] <-> Pyruvate [cytosol] + Trehalose 6-phosphate [cytosol] | several | - | NHAL_RS05235 and NHAL_RS19790 and NHAL_RS01600 | -
ATP phosphohydrolase (glycerol-3-phosphate-importing) | H2O [cytosol] + ATP [cytosol] + Glycerol-3-phosphate [extracellular space] -> ADP [cytosol] + Phosphate [cytosol] + H+ [cytosol] + Glycerol-3-phosphate [cytosol] | several | 3.6.3.20, 7.6.2.j | NHAL_RS12115 | -
Na+/glutamate symport | L-Glutamate [extracellular space] + Na+ [extracellular space] <-> L-Glutamate [cytosol] + Na+ [cytosol] | several | - | NHAL_RS03915 | -
ATP phosphohydrolase (disaccharide-importing) | H2O [cytosol] + ATP [cytosol] + Amylotriose [extracellular space] -> ADP [cytosol] + Phosphate [cytosol] + H+ [cytosol] + Amylotriose [cytosol] | several | 3.6.3.18 | NHAL_RS07820 and NHAL_RS07815 and NHAL_RS07825 | -
Maltose-ABC transport | H2O [cytosol] + ATP [cytosol] + Maltose [extracellular space] -> ADP [cytosol] + Phosphate [cytosol] + H+ [cytosol] + Maltose [cytosol] | several | 3.6.3.18, 3.6.3.19, 3.A.1.1.- | NHAL_RS07815 or (NHAL_RS07820 and NHAL_RS07825) | -
Glycine betaine transport via ABC system | H2O [cytosol] + ATP [cytosol] + BET [extracellular space] -> ADP [cytosol] + Phosphate [cytosol] + H+ [cytosol] + BET [cytosol] | several | 3.A.1.12.- | NHAL_RS12470 or NHAL_RS12475 | -
nonpolar-amino-acid-transporting ATPase | H2O [cytosol] + ATP [cytosol] + L-Proline [extracellular space] -> ADP [cytosol] + Phosphate [cytosol] + H+ [cytosol] + L-Proline [cytosol] | several | 3.6.3.22 | NHAL_RS12470 or NHAL_RS12475 | -
maltohexaose transport via ABC system | H2O [cytosol] + ATP [cytosol] + Maltohexaose [extracellular space] -> ADP [cytosol] + Phosphate [cytosol] + H+ [cytosol] + Maltohexaose [cytosol] | several | - | NHAL_RS07825 or NHAL_RS07820 or NHAL_RS07815 | -
manganese transport in via proton symport | Mn2+ [extracellular space] + H+ [extracellular space] -> Mn2+ [cytosol] + H+ [cytosol] | several | 2.A.55.-.- | - | -

Genes: NHAL_RS05180, NHAL_RS12925, NHAL_RS05235, NHAL_RS19790, NHAL_RS01600, NHAL_RS12115, NHAL_RS03915, NHAL_RS07820, NHAL_RS07815, NHAL_RS07825, NHAL_RS12470, NHAL_RS12475

Subsystem: Transport, Inner Membrane